# Cardiolipin Biosynthesis CL(10:0/16:0/21:0/i-21:0) (SMP0178235)

Organism: Homo sapiens
Category: Metabolic

## Reactions among these elements
1. Dihydroxyacetone phosphate + NADH => Glycerol 3-phosphate + NAD; enzyme: Glycerol-3-phosphate dehydrogenase [NAD(+)], cytoplasmic (GPD1)
2. Decanoyl-CoA + Glycerol 3-phosphate => Coenzyme A + LysoPA(10:0/0:0); enzyme: Glycerol-3-phosphate acyltransferase (GPAM), glycerol-3-phosphate acyltransferase

## Proteins
Glycerol-3-phosphate dehydrogenase [NAD(+)], cytoplasmic (GPD1, P21695); 1-Acyl-sn-glycerol-3-phosphate acyltransferase epsilon (AGPAT5, Q9NUQ2); Phosphatidate cytidylyltransferase 2 (CDS2, O95674); CDP-diacylglycerol--glycerol-3-phosphate 3-phosphatidyltransferase, mitochondrial (PGS1, Q32NB8); Phosphatidylglycerophosphatase and protein-tyrosine phosphatase 1 (PTPMT1, Q8WUK0); Glycerol-3-phosphate acyltransferase

## Genes in the diagram
GPAM

## Metabolites
CDP-DG(10:0/16:0); Coenzyme A; Cytidine monophosphate; Cytidine triphosphate; Decanoyl-CoA; Dihydroxyacetone phosphate; Glycerol 3-phosphate; Hydrogen Ion; LysoPA(10:0/0:0); NAD; NADH; PA(10:0/16:0); PG(16:0/16:0); PGP(10:0/16:0); Phosphate; Pyrophosphate; Water

## Summary
Cardiolipin (CL) is an important component of the inner mitochondrial membrane where it constitutes about 20% of the total lipid composition. It is essential for the optimal function of numerous enzymes that are involved in mitochondrial energy metabolism (Wikipedia). Cardiolipin biosynthesis occurs mainly in the mitochondria, but there also exists an alternative synthesis route for CDP-diacylglycerol that takes place in the endoplasmic reticulum. This second route may supplement this pathway. All membrane-localized enzymes are coloured dark green in the image. First, dihydroxyacetone phosphate (or glycerone phosphate) from glycolysis is used by the cytosolic enzyme glycerol-3-phosphate dehydrogenase [NAD(+)] to synthesize sn-glycerol 3-phosphate. Second, the mitochondrial outer membrane enzyme glycerol-3-phosphate acyltransferase esterifies an acyl-group to the sn-1 position of sn-glycerol 3-phosphate to form 1-acyl-sn-glycerol 3-phosphate (lysophosphatidic acid or LPA). Third, the enzyme 1-acyl-sn-glycerol-3-phosphate acyltransferase converts LPA into phosphatidic acid (PA or 1,2-diacyl-sn-glycerol 3-phosphate) by esterifying an acyl-group to the sn-2 position of the glycerol backbone. PA is then transferred to the inner mitochondrial membrane to continue cardiolipin synthesis. Fourth, magnesium-dependent phosphatidate cytidylyltransferase catalyzes the conversion of PA into CDP-diacylglycerol. Fifth, CDP-diacylglycerol--glycerol-3-phosphate 3-phosphatidyltransferase synthesizes phosphatidylglycerophosphate (PGP). Sixth, phosphatidylglycerophosphatase and protein-tyrosine phosphatase dephosphorylates PGP to form phosphatidylglycerol (PG). Last, cardiolipin synthase catalyzes the synthesis of cardiolipin by transferring a phosphatidyl group from a second CDP-diacylglycerol to PG. It requires a divalent metal cation cofactor.

## References
PMID 16678169, PMID 21173190, PMID 22409430, PMID 18238778, PMID 24549054, PMID 7772607, PMID 14702039, PMID 17974005